Phenylobacterium-zucineum (paromita98/RECONSTRUCTION-OF-GENOME-SCALE-METABOLIC-MODEL): trehalose degradation II (cytosolic)
Organism: Phenylobacterium zucineum
6 reactions and 2 genes.

1. alpha,alpha-Trehalose glucohydrolase (rxn00007_c0), EC 3.2.1.28
   H2O + TRHL -> 2 D-Glucose  (cytosol)
   Genes: NC_011144_1_3689156_3690985

2. ATP:D-glucose 6-phosphotransferase (rxn00216_c0), EC 2.7.1.1, 2.7.1.2
   D-Glucose + ATP -> H+ + ADP + D-glucose-6-phosphate  (cytosol)
   Genes: NC_011144_1_3685032_3684079

3. R06103 (rxn15002_c0), EC 3.2.1.28
   H2O + TRHL -> 2 ALPHA-D-GLUCOSE  (cytosol)
   Genes: NC_011144_1_3689156_3690985

4. ATP:alpha-D-glucose 6-phosphotransferase (rxn15249_c0), EC 2.7.1.1, 2.7.1.2
   ATP + ALPHA-D-GLUCOSE -> H+ + ADP + 6-O-phosphonato-alpha-D-glucopyranose  (cytosol)
   Genes: NC_011144_1_3685032_3684079

5. Trehalase (rxn29921_c0), EC 3.2.1.28
   H2O + TRHL -> 2 beta-D-Glucose  (cytosol)
   Genes: NC_011144_1_3689156_3690985

6. ATP:beta-D-glucose 6-phosphotransferase (rxn01169_c0), EC 2.7.1.1, 2.7.1.2
   beta-D-Glucose + ATP -> H+ + ADP + beta-D-Glucose 6-phosphate  (cytosol)
   Genes: NC_011144_1_3685032_3684079

Genes: NC_011144_1_3689156_3690985, NC_011144_1_3685032_3684079